# Ribosome - Escherichia coli O45:K1:H7 S88 (ExPEC)
KEGG pathway ecz03010
Organism: Escherichia coli O45:K1:H7 S88 (ExPEC) (Prokaryotes > Bacteria > Enterobacteria > Escherichia)
Genes are placed on KEGG's reference pathway by orthology. The organism may not use every step.
Class: Genetic Information Processing > Translation

Genes
rpsA (ECS88_0939): 30S ribosomal subunit protein S1 [K02945]
rpsB (ECS88_0179): 30S ribosomal subunit protein S2 [K02967]
rpsC (ECS88_3701): 30S ribosomal subunit protein S3 [K02982]
rpsD (ECS88_3684): 30S ribosomal subunit protein S4 [K02986]
rpsE (ECS88_3690): 30S ribosomal subunit protein S5 [K02988]
rpsF (ECS88_4786): 30S ribosomal subunit protein S6 [K02990]
rpsG (ECS88_3729): 30S ribosomal subunit protein S7 [K02992]
rpsH (ECS88_3693): 30S ribosomal subunit protein S8 [K02994]
rpsI (ECS88_3606): 30S ribosomal subunit protein S9 [K02996]
rpsJ (ECS88_3708): 30S ribosomal subunit protein S10 [K02946]
rpsK (ECS88_3685): 30S ribosomal subunit protein S11 [K02948]
rpsL (ECS88_3730): 30S ribosomal subunit protein S12 [K02950]
rpsM (ECS88_3686): 30S ribosomal subunit protein S13 [K02952]
rpsN (ECS88_3694): 30S ribosomal subunit protein S14 [K02954]
rpsO (ECS88_3549): 30S ribosomal subunit protein S15 [K02956]
rpsP (ECS88_2795): 30S ribosomal subunit protein S16 [K02959]
rpsQ (ECS88_3698): 30S ribosomal subunit protein S17 [K02961]
rpsR (ECS88_4788): 30S ribosomal subunit protein S18 [K02963]
rpsS (ECS88_3703): 30S ribosomal subunit protein S19 [K02965]
rpsT (ECS88_0022): 30S ribosomal subunit protein S20 [K02968]
rpsU (ECS88_3463): 30S ribosomal subunit protein S21 [K02970]
rplA (ECS88_4445): 50S ribosomal subunit protein L1 [K02863]
rplB (ECS88_3704): 50S ribosomal subunit protein L2 [K02886]
rplC (ECS88_3707): 50S ribosomal subunit protein L3 [K02906]
rplD (ECS88_3706): 50S ribosomal subunit protein L4 [K02926]
rplE (ECS88_3695): 50S ribosomal subunit protein L5 [K02931]
rplF (ECS88_3692): 50S ribosomal subunit protein L6 [K02933]
rplL (ECS88_4447): 50S ribosomal subunit protein L7/L12 [K02935]
rplI (ECS88_4789): 50S ribosomal subunit protein L9 [K02939]
rplJ (ECS88_4446): 50S ribosomal subunit protein L10 [K02864]
rplK (ECS88_4444): 50S ribosomal subunit protein L11 [K02867]
rplM (ECS88_3607): 50S ribosomal subunit protein L13 [K02871]
rplN (ECS88_3697): 50S ribosomal subunit protein L14 [K02874]
rplO (ECS88_3688): 50S ribosomal subunit protein L15 [K02876]
rplP (ECS88_3700): 50S ribosomal subunit protein L16 [K02878]
rplQ (ECS88_3682): 50S ribosomal subunit protein L17 [K02879]
rplR (ECS88_3691): 50S ribosomal subunit protein L18 [K02881]
rplS (ECS88_2792): 50S ribosomal subunit protein L19 [K02884]
rplT (ECS88_1766): 50S ribosomal subunit protein L20 [K02887]
rplU (ECS88_3568): 50S ribosomal subunit protein L21 [K02888]
rplV (ECS88_3702): 50S ribosomal subunit protein L22 [K02890]
rplW (ECS88_3705): 50S ribosomal subunit protein L23 [K02892]
rplX (ECS88_3696): 50S ribosomal subunit protein L24 [K02895]
rplY (ECS88_2334): 50S ribosomal subunit protein L25 [K02897]
rpmA (ECS88_3567): 50S ribosomal subunit protein L27 [K02899]
rpmB (ECS88_4051): 50S ribosomal subunit protein L28 [K02902]
rpmC (ECS88_3699): 50S ribosomal subunit protein L29 [K02904]
rpmD (ECS88_3689): 50S ribosomal subunit protein L30 [K02907]
rpmE (ECS88_4386): 50S ribosomal subunit protein L31 [K02909]
ykgM (ECS88_0292): putative ribosomal protein [K02909]
rpmF (ECS88_1103): 50S ribosomal subunit protein L32 [K02911]
rpmG (ECS88_4050): 50S ribosomal subunit protein L33 [K02913]
rpmH (ECS88_4126): 50S ribosomal subunit protein L34 [K02914]
rpmI (ECS88_1767): 50S ribosomal subunit protein L35 [K02916]
ECS88_16S_4: ribosomal RNA 16S [K01977]
ECS88_16S_7: ribosomal RNA 16S [K01977]
ECS88_16S_2: ribosomal RNA 16S [K01977]
ECS88_16S_1: ribosomal RNA 16S [K01977]
ECS88_16S_5: ribosomal RNA 16S [K01977]
ECS88_16S_6: ribosomal RNA 16S [K01977]
ECS88_16S_3: ribosomal RNA 16S [K01977]
ECS88_23S_2: ribosomal RNA 23S [K01980]
ECS88_23S_7: ribosomal RNA 23S [K01980]
ECS88_23S_5: ribosomal RNA 23S [K01980]
ECS88_23S_3: ribosomal RNA 23S [K01980]
ECS88_23S_6: ribosomal RNA 23S [K01980]
ECS88_23S_4: ribosomal RNA 23S [K01980]
ECS88_23S_1: ribosomal RNA 23S [K01980]
ECS88_5S_4: ribosomal RNA 5S [K01985]
ECS88_5S_5: ribosomal RNA 5S [K01985]
ECS88_5S_1: ribosomal RNA 5S [K01985]
ECS88_5S_7: ribosomal RNA 5S [K01985]
ECS88_5S_8: ribosomal RNA 5S [K01985]
ECS88_5S_6: ribosomal RNA 5S [K01985]
ECS88_5S_3: ribosomal RNA 5S [K01985]
ECS88_5S_2: ribosomal RNA 5S [K01985]
